# Metabolic pathways - Flagellimonas marinaquae (part 7 of 7)
KEGG pathway maqi01100
Organism: Flagellimonas marinaquae (Prokaryotes > Bacteria > Bacteroidota > Flagellimonas)
Genes are placed on KEGG's reference pathway by orthology. The organism may not use every step.

## Further reactions
Putrescine <=> N-Acetylputrescine. Acetyl-CoA + Putrescine <=> CoA + N-Acetylputrescine (R01154, EC 2.3.1.57). Catalysed by diamine N-acetyltransferase: LDL77_00030.
N1-(3-Aminopropyl)agmatine <=> Spermidine. N1-(3-Aminopropyl)agmatine + H2O <=> Spermidine + Urea (R10347, EC 3.5.3.24). Catalysed by N1-aminopropylagmatine ureohydrolase: speB.
Creatinine <=> Creatine. Creatinine + H2O <=> Creatine (R01884, EC 3.5.2.10). Catalysed by creatinine amidohydrolase: LDL77_12865.
L-Glutamate 5-semialdehyde <=> L-Glutamate. L-Glutamate 5-semialdehyde + NAD+ + H2O <=> L-Glutamate + NADH + H+ (R00245, EC 1.2.1.88). Catalysed by 1-pyrroline-5-carboxylate dehydrogenase: pruA.
3'-Phosphoadenylyl sulfate <=> Adenylyl sulfate. 3'-Phosphoadenylyl sulfate + H2O <=> Adenylyl sulfate + Orthophosphate (R00508, EC 3.1.3.7). Catalysed by bifunctional oligoribonuclease and PAP phosphatase NrnA: LDL77_02975.
D-Galactose <=> D-Tagatose (R13545, EC 5.3.1.4). Catalysed by L-arabinose isomerase: araA.
UDP-L-arabinose <=> UDP-L-arabinofuranose (R09009, EC 5.4.99.9). Catalysed by UDP-galactopyranose mutase: glf.
Arabinan <=> L-Arabinose. Arabinan + H2O <=> Arabinan + L-Arabinose (R01762, EC 3.2.1.55). Catalysed by alpha-L-arabinofuranosidase: LDL77_04720.
Lactose <=> alpha-D-Glucose + D-Galactose. Lactose + H2O <=> alpha-D-Glucose + D-Galactose (R01678, EC 3.2.1.23). Catalysed by beta-galactosidase: LDL77_02140.
sn-Glycerol 3-phosphate <=> Glycerone phosphate. sn-Glycerol 3-phosphate + NAD+ <=> Glycerone phosphate + NADH + H+ (R00842, EC 1.1.1.94). Catalysed by glycerol-3-phosphate dehydrogenase (NAD(P)+): LDL77_07700.
sn-Glycerol 3-phosphate <=> Glycerone phosphate. sn-Glycerol 3-phosphate + NADP+ <=> Glycerone phosphate + NADPH + H+ (R00844, EC 1.1.1.94). Catalysed by glycerol-3-phosphate dehydrogenase (NAD(P)+): LDL77_07700.
sn-Glycerol 3-phosphate <=> Glycerol. ATP + Glycerol <=> ADP + sn-Glycerol 3-phosphate (R00847, EC 2.7.1.30). Catalysed by glycerol kinase: glpK (LDL77_06740).
sn-Glycerol 3-phosphate <=> Glycerone phosphate. sn-Glycerol 3-phosphate + FAD <=> Glycerone phosphate + FADH2 (R00848, EC 1.1.5.3). Catalysed by glycerol-3-phosphate dehydrogenase: LDL77_07705.
1-Organyl-2-lyso-sn-glycero-3-phosphocholine <=> 1-Radyl-2-acyl-sn-glycero-3-phosphocholine. 1-Radyl-2-acyl-sn-glycero-3-phosphocholine + H2O <=> 1-Organyl-2-lyso-sn-glycero-3-phosphocholine + Carboxylate (R07387, EC 3.1.1.4). Catalysed by phospholipase A1/A2: LDL77_02665.
1,2-Diacyl-sn-glycerol <=> Phosphatidate. ATP + 1,2-Diacyl-sn-glycerol <=> ADP + Phosphatidate (R02240, EC 2.7.1.107). Catalysed by diacylglycerol kinase (ATP): LDL77_18980.
N-Acetyl-D-glucosamine 6-phosphate <=> N-Acetylmuramic acid 6-phosphate. (R)-Lactate + N-Acetyl-D-glucosamine 6-phosphate <=> N-Acetylmuramic acid 6-phosphate + H2O (R08555, EC 4.2.1.126). Catalysed by N-acetylmuramic acid 6-phosphate etherase: murQ (LDL77_02085), murQ (LDL77_02780).
1-Aminocyclopropane-1-carboxylate <=> 2-Oxobutanoate. 1-Aminocyclopropane-1-carboxylate + H2O <=> 2-Oxobutanoate + Ammonia (R00997, EC 3.5.99.7). Catalysed by 1-aminocyclopropane-1-carboxylate deaminase: LDL77_05835.
Phytic acid <=> D-myo-Inositol 1,2,4,5,6-pentakisphosphate. Phytic acid + H2O <=> D-myo-Inositol 1,2,4,5,6-pentakisphosphate + Orthophosphate (R03371, EC 3.1.3.8). Catalysed by 3-phytase: LDL77_07215.
Globotriaosylceramide <=> Globoside. H2O + Globoside <=> N-Acetyl-D-galactosamine + Globotriaosylceramide (R05963, EC 3.2.1.52). Catalysed by hexosaminidase: LDL77_03290.
GM3 <=> GM2. GM2 + H2O <=> GM3 + N-Acetyl-D-galactosamine (R06004, EC 3.2.1.52). Catalysed by hexosaminidase: LDL77_03290.
4-Deoxy-L-threo-hex-4-enopyranuronate <=> 5-Dehydro-4-deoxy-D-glucuronate (R13196, EC 4.2.99.25). Catalysed by unsaturated pyranuronate lyase: LDL77_02520, LDL77_05235.
Cardiolipin <=> Phosphatidylglycerol. 2 Phosphatidylglycerol <=> Cardiolipin + Glycerol (R07390, EC 2.7.8.-). Catalysed by cardiolipin synthase A/B: LDL77_01785, cls (LDL77_06520), cls (LDL77_16470).
D-Glucose 6-phosphate <=> D-Glucose. ATP + D-Glucose <=> ADP + D-Glucose 6-phosphate (R00299, EC 2.7.1.2). Catalysed by glucokinase: LDL77_01460, LDL77_11475, LDL77_16340.
D-Glucose 6-phosphate <=> D-Fructose 6-phosphate (R00771, EC 5.3.1.9). Catalysed by glucose-6-phosphate isomerase: pgi.
D-Ornithine <=> 5-Amino-2-oxopentanoic acid. D-Ornithine + 2-Oxo acid <=> 5-Amino-2-oxopentanoic acid + D-Amino acid (R02459, EC 2.6.1.21). Catalysed by D-alanine transaminase: LDL77_16865.
Lactosylceramide <=> Glucosylceramide. Lactosylceramide + H2O <=> Glucosylceramide + D-Galactose (R03355, EC 3.2.1.23). Catalysed by beta-galactosidase: LDL77_02140.
Lactosylceramide sulfate <=> Gangliotriaosylceramide-II3 sulfate. Gangliotriaosylceramide-II3 sulfate + H2O <=> Lactosylceramide sulfate + N-Acetyl-D-galactosamine (R12963, EC 3.2.1.52). Catalysed by hexosaminidase: LDL77_03290.
Glutathione <=> Cys-Gly. Glutathione + H2O <=> Cys-Gly + L-Glutamate (R00494, EC 3.4.19.13). Catalysed by gamma-glutamyltranspeptidase / glutathione hydrolase: ggt (LDL77_01430), ggt (LDL77_18670).
Cys-Gly <=> Glycine + L-Cysteine. Cys-Gly + H2O <=> L-Cysteine + Glycine (R00899, EC 3.4.11.2). Catalysed by aminopeptidase N: LDL77_17240, LDL77_18800.
Glutathione <=> (5-L-Glutamyl)-L-amino acid. Glutathione + L-Amino acid <=> Cys-Gly + (5-L-Glutamyl)-L-amino acid (R01262, EC 2.3.2.2). Catalysed by gamma-glutamyltranspeptidase / glutathione hydrolase: ggt.
R-S-Glutathione <=> R-S-Cysteinylglycine. R-S-Glutathione + H2O <=> R-S-Cysteinylglycine + L-Glutamate (R03916, EC 2.3.2.2). Catalysed by gamma-glutamyltranspeptidase / glutathione hydrolase: ggt.
R-S-Cysteinylglycine <=> S-Substituted L-cysteine. R-S-Cysteinylglycine + H2O <=> S-Substituted L-cysteine + Glycine (R04951, EC 3.4.11.2). Catalysed by aminopeptidase N: LDL77_17240, LDL77_18800.
Glutathione disulfide <=> Glutathione. Hydrogen peroxide + 2 Glutathione <=> Glutathione disulfide + 2 H2O (R00274, EC 1.11.1.9). Catalysed by glutathione peroxidase: LDL77_12750.
Nitroalkane <=> Nitrite. Ethylnitronate + Oxygen + Reduced FMN <=> Acetaldehyde + Nitrite + FMN + H2O (R00025, EC 1.13.12.16). Catalysed by nitronate monooxygenase: LDL77_07645.
4-Hydroxy-2-oxoglutarate <=> Glyoxylate. 4-Hydroxy-2-oxoglutarate <=> Pyruvate + Glyoxylate (R00470, EC 4.1.3.42). Catalysed by 2-dehydro-3-deoxyphosphogluconate aldolase / (4S)-4-hydroxy-2-oxoglutarate aldolase: LDL77_02475, LDL77_05570, LDL77_13855.
L-Asparagine <=> L-Aspartate. L-Asparagine + H2O <=> L-Aspartate + Ammonia (R00485, EC 3.5.1.1). Catalysed by L-asparaginase: LDL77_11565.
L-Asparagine <=> L-Aspartate. ATP + L-Aspartate + L-Glutamine + H2O <=> AMP + Diphosphate + L-Asparagine + L-Glutamate (R00578, EC 6.3.5.4). Catalysed by asparagine synthase (glutamine-hydrolysing): asnB (LDL77_04205).
ITP <=> IMP. ITP + H2O <=> IMP + Diphosphate (R00720, EC 3.6.1.66). Catalysed by XTP/dITP diphosphohydrolase: LDL77_00185.
ITP <=> IDP. ATP + IDP <=> ADP + ITP (R00722, EC 2.7.4.6). Catalysed by nucleoside-diphosphate kinase: LDL77_02965.
Dolichyl phosphate D-mannose <=> GDP-mannose + Dolichyl phosphate. GDP-mannose + Dolichyl phosphate <=> GDP + Dolichyl phosphate D-mannose (R01009, EC 2.4.1.83). Catalysed by dolichol-phosphate mannosyltransferase: LDL77_06970.
O-Acetyl-L-homoserine <=> L-Homocysteine. O-Acetyl-L-homoserine + Hydrogen sulfide <=> L-Homocysteine + Acetate (R01287, EC 2.5.1.49). Catalysed by O-acetylhomoserine (thiol)-lyase: LDL77_12375.
2-Oxosuccinamate <=> Oxaloacetate. 2-Oxosuccinamate + H2O <=> Oxaloacetate + Ammonia (R00348, EC 3.5.1.3). Catalysed by omega-amidase: LDL77_07470.
Acyl-[acyl-carrier protein] <=> trans-2,3-Dehydroacyl-[acyl-carrier protein]. Acyl-[acyl-carrier protein] + NADP+ <=> trans-2,3-Dehydroacyl-[acyl-carrier protein] + NADPH + H+ (R01404, EC 1.3.1.10). Catalysed by enoyl-[acyl-carrier protein] reductase I: LDL77_19720.
1,4-beta-D-Xylan <=> D-Xylose. D-Xylose + 1,4-beta-D-Xylan <=> 1,4-beta-D-Xylan + H2O (R01433, EC 3.2.1.37). Catalysed by xylan 1,4-beta-xylosidase: LDL77_14015.
D-Xylose <=> D-Xylulose (R01432, EC 5.3.1.5). Catalysed by xylose isomerase: xylA.
Cob(I)alamin <=> Cobamide coenzyme. ATP + Cob(I)alamin <=> Triphosphate + Cobamide coenzyme (R01492, EC 2.5.1.17). Catalysed by cob(I)alamin adenosyltransferase: LDL77_03195.
Deoxycytidine <=> dCMP. dCMP + H2O <=> Deoxycytidine + Orthophosphate (R01664, EC 3.1.3.5). Catalysed by 5'-nucleotidase: LDL77_19765; 5'/3'-nucleotidase: surE.
Deoxycytidine <=> dCMP. ATP + Deoxycytidine <=> ADP + dCMP (R01666, EC 2.7.1.74). Catalysed by deoxyadenosine/deoxycytidine kinase: LDL77_12360.
Pyridoxal <=> Pyridoxamine. Pyridoxamine + H2O + Oxygen <=> Pyridoxal + Ammonia + Hydrogen peroxide (R01710, EC 1.4.3.5). Catalysed by pyridoxamine 5'-phosphate oxidase: pdxH.
Pyridoxal <=> Pyridoxine. Pyridoxine + Oxygen <=> Pyridoxal + Hydrogen peroxide (R01711, EC 1.4.3.5). Catalysed by pyridoxamine 5'-phosphate oxidase: pdxH.
(R)-S-Lactoylglutathione <=> (R)-Lactate. (R)-S-Lactoylglutathione + H2O <=> Glutathione + (R)-Lactate (R01736, EC 3.1.2.6). Catalysed by hydroxyacylglutathione hydrolase: LDL77_10200.
O-Acetyl-L-homoserine <=> L-Homocysteine. O-Acetyl-L-homoserine + Thiosulfate + Thioredoxin + H+ <=> L-Homocysteine + Sulfite + Thioredoxin disulfide + Acetate (R02026). Catalysed by O-acetylhomoserine (thiol)-lyase: LDL77_12375.
Imidazole-4-acetaldehyde <=> Imidazole-4-acetate. Imidazole-4-acetaldehyde + NAD+ + H2O <=> Imidazole-4-acetate + NADH + H+ (R04065, EC 1.2.1.3). Catalysed by aldehyde dehydrogenase (NAD+): LDL77_18365.
Mannitol <=> D-Mannitol 1-phosphate. D-Mannitol 1-phosphate + H2O <=> Mannitol + Orthophosphate (R02167, EC 3.1.3.22). Catalysed by mannitol-1-/sugar-/sorbitol-6-/2-deoxyglucose-6-phosphatase: LDL77_05530.
(S)-Lactaldehyde <=> Methylglyoxal. (S)-Lactaldehyde + NADP+ <=> Methylglyoxal + NADPH + H+ (R02260, EC 1.1.1.283). Catalysed by methylglyoxal/glyoxal reductase: LDL77_09290.
Arachidonate <=> Phosphatidylcholine. Phosphatidylcholine + H2O <=> 1-Acyl-sn-glycero-3-phosphocholine + Arachidonate (R01317, EC 3.1.1.4). Catalysed by phospholipase A1/A2: LDL77_02665.
Nicotinamide-beta-riboside <=> Nicotinamide. Nicotinamide-beta-riboside + Orthophosphate <=> Nicotinamide + alpha-D-Ribose 1-phosphate (R02294, EC 2.4.2.1). Catalysed by purine-nucleoside phosphorylase: LDL77_06560; purine-nucleoside phosphorylase: deoD.
Nicotinamide-beta-riboside <=> Nicotinamide D-ribonucleotide. Nicotinamide D-ribonucleotide + H2O <=> Nicotinamide-beta-riboside + Orthophosphate (R02323, EC 3.1.3.5). Catalysed by 5'-nucleotidase: LDL77_19765; 5'/3'-nucleotidase: surE.
Nicotinamide D-ribonucleotide <=> NAD+. ATP + Nicotinamide D-ribonucleotide <=> Diphosphate + NAD+ (R00137, EC 2.7.7.18). Catalysed by nicotinate-nucleotide adenylyltransferase: LDL77_09865.
Deoxycytidine <=> Deoxyuridine. Deoxycytidine + H2O <=> Deoxyuridine + Ammonia (R02485, EC 3.5.4.5). Catalysed by cytidine deaminase: cdd.
Deoxyuridine <=> dUMP. ATP + Deoxyuridine <=> ADP + dUMP (R02099, EC 2.7.1.21). Catalysed by thymidine kinase: LDL77_08085.
Deoxyuridine <=> dUMP. dUMP + H2O <=> Deoxyuridine + Orthophosphate (R02102, EC 3.1.3.5). Catalysed by 5'-nucleotidase: LDL77_19765; 5'/3'-nucleotidase: surE.
Deoxyuridine <=> Uracil. Deoxyuridine + Orthophosphate <=> Uracil + 2-Deoxy-D-ribose 1-phosphate (R02484, EC 2.4.2.3, 2.4.2.4, 2.4.2.1). Catalysed by uridine phosphorylase: LDL77_18545; thymidine phosphorylase: LDL77_01750; purine-nucleoside phosphorylase: LDL77_06560; purine-nucleoside phosphorylase: deoD.
beta-D-Fructose 6-phosphate <=> alpha-D-Glucose 6-phosphate. alpha-D-Glucose 6-phosphate <=> beta-D-Fructose 6-phosphate (R02740, EC 5.3.1.9). Catalysed by glucose-6-phosphate isomerase: pgi.
2-Deoxy-D-ribose 5-phosphate <=> D-Glyceraldehyde 3-phosphate. 2-Deoxy-D-ribose 5-phosphate <=> D-Glyceraldehyde 3-phosphate + Acetaldehyde (R01066, EC 4.1.2.4). Catalysed by deoxyribose-phosphate aldolase: deoC (LDL77_13820).
3-Oxoacyl-[acyl-carrier protein] <=> (3R)-3-Hydroxyacyl-[acyl-carrier protein]. (3R)-3-Hydroxyacyl-[acyl-carrier protein] + NADP+ <=> 3-Oxoacyl-[acyl-carrier protein] + NADPH + H+ (R02767, EC 1.1.1.100). Catalysed by 3-oxoacyl-[acyl-carrier protein] reductase: LDL77_05240, LDL77_10020, fabG.
(3R)-3-Hydroxyacyl-[acyl-carrier protein] <=> trans-2,3-Dehydroacyl-[acyl-carrier protein]. (3R)-3-Hydroxyacyl-[acyl-carrier protein] <=> trans-2,3-Dehydroacyl-[acyl-carrier protein] + H2O (R10208, EC 4.2.1.59). Catalysed by UDP-3-O-[3-hydroxymyristoyl] N-acetylglucosamine deacetylase / 3-hydroxyacyl-[acyl-carrier-protein] dehydratase: LDL77_18025.
UDP-N-acetylmuramoyl-L-alanine <=> UDP-N-acetylmuramoyl-L-alanyl-D-glutamate. ATP + UDP-N-acetylmuramoyl-L-alanine + D-Glutamate <=> ADP + Orthophosphate + UDP-N-acetylmuramoyl-L-alanyl-D-glutamate (R02783, EC 6.3.2.9). Catalysed by UDP-N-acetylmuramoylalanine--D-glutamate ligase: murD (LDL77_12680).
UDP-N-acetylmuramoyl-L-alanyl-gamma-D-glutamyl-L-lysine <=> UDPMurNAc(oyl-L-Ala-D-gamma-Glu-L-Lys-D-Ala-D-Ala). ATP + UDP-N-acetylmuramoyl-L-alanyl-gamma-D-glutamyl-L-lysine + D-Alanyl-D-alanine <=> ADP + Orthophosphate + UDPMurNAc(oyl-L-Ala-D-gamma-Glu-L-Lys-D-Ala-D-Ala) (R04573, EC 6.3.2.10). Catalysed by UDP-N-acetylmuramoyl-tripeptide--D-alanyl-D-alanine ligase: LDL77_05415.
UDPMurNAc(oyl-L-Ala-D-gamma-Glu-L-Lys-D-Ala-D-Ala) <=> MurAc(oyl-L-Ala-D-gamma-Glu-L-Lys-D-Ala-D-Ala)-diphospho-undecaprenol. UDPMurNAc(oyl-L-Ala-D-gamma-Glu-L-Lys-D-Ala-D-Ala) + di-trans,poly-cis-Undecaprenyl phosphate <=> UMP + MurAc(oyl-L-Ala-D-gamma-Glu-L-Lys-D-Ala-D-Ala)-diphospho-undecaprenol (R05629, EC 2.7.8.13). Catalysed by phospho-N-acetylmuramoyl-pentapeptide-transferase: mraY.
MurAc(oyl-L-Ala-D-gamma-Glu-L-Lys-D-Ala-D-Ala)-diphospho-undecaprenol <=> Undecaprenyl-diphospho-N-acetylmuramoyl-(N-acetylglucosamine)-L-alanyl-gamma-D-glutamyl-L-lysyl-D-alanyl-D-alanine. MurAc(oyl-L-Ala-D-gamma-Glu-L-Lys-D-Ala-D-Ala)-diphospho-undecaprenol + UDP-N-acetyl-alpha-D-glucosamine <=> Undecaprenyl-diphospho-N-acetylmuramoyl-(N-acetylglucosamine)-L-alanyl-gamma-D-glutamyl-L-lysyl-D-alanyl-D-alanine + UDP (R05662, EC 2.4.1.227). Catalysed by UDP-N-acetylglucosamine--N-acetylmuramyl-(pentapeptide) pyrophosphoryl-undecaprenol N-acetylglucosamine transferase: murG.
XTP <=> Xanthosine 5'-phosphate. XTP + H2O <=> Xanthosine 5'-phosphate + Diphosphate (R02720, EC 3.6.1.66). Catalysed by XTP/dITP diphosphohydrolase: LDL77_00185.
Pantetheine <=> Pantetheine 4'-phosphate. ATP + Pantetheine <=> ADP + Pantetheine 4'-phosphate (R02971, EC 2.7.1.33). Catalysed by type III pantothenate kinase: LDL77_06360.
UDP-N-acetylmuramoyl-L-alanine <=> UDP-N-acetylmuramate. ATP + UDP-N-acetylmuramate + L-Alanine <=> ADP + Orthophosphate + UDP-N-acetylmuramoyl-L-alanine (R03193, EC 6.3.2.8). Catalysed by UDP-N-acetylmuramate--alanine ligase: murC (LDL77_12695).
4-Trimethylammoniobutanal <=> 4-Trimethylammoniobutanoate. 4-Trimethylammoniobutanal + NAD+ + H2O <=> 4-Trimethylammoniobutanoate + NADH + H+ (R03283, EC 1.2.1.3). Catalysed by aldehyde dehydrogenase (NAD+): LDL77_18365.
3'-AMP <=> Adenosine. 3'-AMP + H2O <=> Adenosine + Orthophosphate (R01562, EC 3.1.3.6). Catalysed by 5'/3'-nucleotidase: surE.
3'-UMP <=> Uridine. 3'-UMP + H2O <=> Uridine + Orthophosphate (R01877, EC 3.1.3.6). Catalysed by 5'/3'-nucleotidase: surE.
Carbamate <=> Carbamoyl phosphate. ATP + Carbamate <=> ADP + Carbamoyl phosphate (R01395, EC 6.3.5.5). Catalysed by carbamoyl-phosphate synthase large subunit: carB; carbamoyl-phosphate synthase small subunit: carA.
D-Allose 6-phosphate <=> D-Allulose 6-phosphate (R09030, EC 5.3.1.6). Catalysed by ribose 5-phosphate isomerase B: rpiB.
L-Selenocysteine <=> L-Alanine + Hydrogen selenide. L-Selenocysteine + Reduced acceptor <=> Hydrogen selenide + L-Alanine + Acceptor (R03599, EC 4.4.1.16). Catalysed by cysteine desulfurase / selenocysteine lyase: LDL77_09505.
Linoleate <=> Phosphatidylcholine. Phosphatidylcholine + H2O <=> 1-Acyl-sn-glycero-3-phosphocholine + Linoleate (R07064, EC 3.1.1.4). Catalysed by phospholipase A1/A2: LDL77_02665.
Glutaminyl-tRNA <=> L-Glutamine. ATP + L-Glutamine + tRNA(Gln) <=> AMP + Diphosphate + Glutaminyl-tRNA (R03652, EC 6.1.1.18). Catalysed by glutaminyl-tRNA synthetase: LDL77_08915.
Phylloquinone <=> Phylloquinol. Phylloquinone + NADH + H+ <=> Phylloquinol + NAD+ (R03816, EC 1.6.5.2). Catalysed by NAD(P)H dehydrogenase (quinone): LDL77_02740, LDL77_15755.
3'-CMP <=> Cytidine. 3'-CMP + H2O <=> Cytidine + Orthophosphate (R02370, EC 3.1.3.6). Catalysed by 5'/3'-nucleotidase: surE.
Globoside <=> alpha-D-Galactosyl-(1->4)-beta-D-galactosyl-(1->4)-beta-D-glucosyl-(1<->1)-ceramide. alpha-D-Galactosyl-(1->4)-beta-D-galactosyl-(1->4)-beta-D-glucosyl-(1<->1)-ceramide + N-Acetyl-D-galactosamine <=> Globoside + H2O (R04184, EC 3.2.1.52). Catalysed by hexosaminidase: LDL77_03290.
N-Acetyl-D-galactosaminyl-(N-acetylneuraminyl)-D-galactosyl-D-glucosylceramide <=> GM3. N-Acetyl-D-galactosaminyl-(N-acetylneuraminyl)-D-galactosyl-D-glucosylceramide + H2O <=> GM3 + N-Acetyl-D-galactosamine (R04586, EC 3.2.1.52). Catalysed by hexosaminidase: LDL77_03290.
5-Hydroxyindoleacetaldehyde <=> 5-Hydroxyindoleacetate. 5-Hydroxyindoleacetaldehyde + NAD+ + H2O <=> 5-Hydroxyindoleacetate + H+ + NADH (R04903, EC 1.2.1.3). Catalysed by aldehyde dehydrogenase (NAD+): LDL77_18365.
5-Hydroxykynurenamine <=> 5-Hydroxykynurenine. 5-Hydroxykynurenamine + CO2 <=> 5-Hydroxykynurenine (R04909, EC 4.1.1.28). Catalysed by aromatic-L-amino-acid/L-tryptophan decarboxylase: LDL77_12485.
Se-Methyl-L-selenocysteine <=> Methaneselenol. Se-Methyl-L-selenocysteine + H2O <=> Pyruvate + Ammonia + Methaneselenol (R09366, EC 4.4.1.1). Catalysed by cystathionine gamma-lyase: LDL77_07600.
L-Selenocystathionine <=> Selenohomocysteine. L-Selenocystathionine + H2O <=> Selenohomocysteine + Ammonia + Pyruvate (R04941, EC 4.4.1.13). Catalysed by cysteine-S-conjugate beta-lyase: LDL77_17425.
Selenohomocysteine <=> L-Selenomethionine. Selenohomocysteine + 5-Methyltetrahydropteroyltri-L-glutamate <=> L-Selenomethionine + Tetrahydropteroyltri-L-glutamate (R09365, EC 2.1.1.13, 2.1.1.14). Catalysed by 5-methyltetrahydrofolate--homocysteine methyltransferase: LDL77_12440, metH; 5-methyltetrahydropteroyltriglutamate--homocysteine methyltransferase: metE.
L-Selenomethionine <=> Methaneselenol. L-Selenomethionine + H2O <=> Methaneselenol + Ammonia + 2-Oxobutanoate (R04770, EC 4.4.1.1, 4.4.1.11). Catalysed by cystathionine gamma-lyase: LDL77_07600; methionine-gamma-lyase: LDL77_18950.
L-Selenomethionine <=> Selenomethionyl-tRNA(Met). ATP + L-Selenomethionine + tRNA(Met) <=> AMP + Diphosphate + Selenomethionyl-tRNA(Met) (R04773, EC 6.1.1.10). Catalysed by methionyl-tRNA synthetase: metG (LDL77_10525).
GA2 <=> Lactosylceramide. GA2 + H2O <=> Lactosylceramide + N-Acetyl-D-galactosamine (R03492, EC 3.2.1.52). Catalysed by hexosaminidase: LDL77_03290.
Guanosine 3'-phosphate <=> Guanosine. Guanosine 3'-phosphate + H2O <=> Guanosine + Orthophosphate (R02148, EC 3.1.3.6). Catalysed by 5'/3'-nucleotidase: surE.
trans-3-Chloroacrylic acid <=> trans-3-Chloroallyl aldehyde. trans-3-Chloroallyl aldehyde + H2O <=> trans-3-Chloroacrylic acid + 2 H+ (R05237, EC 1.2.1.3). Catalysed by aldehyde dehydrogenase (NAD+): LDL77_18365.
cis-3-Chloroacrylic acid <=> cis-3-Chloroallyl aldehyde. cis-3-Chloroallyl aldehyde + H2O <=> cis-3-Chloroacrylic acid + 2 H+ (R05238, EC 1.2.1.3). Catalysed by aldehyde dehydrogenase (NAD+): LDL77_18365.
Chloroacetic acid <=> Chloroacetaldehyde. Chloroacetaldehyde + NAD+ + H2O <=> Chloroacetic acid + NADH + H+ (R05286, EC 1.2.1.3). Catalysed by aldehyde dehydrogenase (NAD+): LDL77_18365.
cis-2-Chloro-4-carboxymethylenebut-2-en-1,4-olide <=> 2-Chloromaleylacetate. cis-2-Chloro-4-carboxymethylenebut-2-en-1,4-olide + H2O <=> 2-Chloromaleylacetate (R05511, EC 3.1.1.45). Catalysed by carboxymethylenebutenolidase: LDL77_14115.
L-Allothreonine <=> Glycine. L-Allothreonine <=> Glycine + Acetaldehyde (R06171, EC 4.1.2.48). Catalysed by threonine aldolase: LDL77_17595.
(6Z,9Z,12Z)-Octadecatrienoic acid <=> Linoleate. Linoleate + 2 Reduced ferredoxin + Oxygen + 2 H+ <=> (6Z,9Z,12Z)-Octadecatrienoic acid + 2 Oxidized ferredoxin + 2 H2O (R07063, EC 1.14.19.46). Catalysed by sn-1 linoleoyl-lipid 6-desaturase: LDL77_10735, LDL77_12845.
1-(1-Alkenyl)-sn-glycero-3-phosphoethanolamine <=> O-1-Alk-1-enyl-2-acyl-sn-glycero-3-phosphoethanolamine. O-1-Alk-1-enyl-2-acyl-sn-glycero-3-phosphoethanolamine + H2O <=> 1-(1-Alkenyl)-sn-glycero-3-phosphoethanolamine + Carboxylate (R07379, EC 3.1.1.4). Catalysed by phospholipase A1/A2: LDL77_02665.
2-Fluorobenzoate <=> 2-Fluorocyclohexadiene-cis,cis-1,2-diol-1-carboxylate. 2-Fluorobenzoate + NADH + H+ + Oxygen <=> 2-Fluorocyclohexadiene-cis,cis-1,2-diol-1-carboxylate + NAD+ (R08100, EC 1.14.12.10). Catalysed by benzoate/toluate 1,2-dioxygenase reductase component: LDL77_18340.
3-Fluorobenzoate <=> 5-Fluorocyclohexadiene-cis,cis-1,2-diol-1-carboxylate. 3-Fluorobenzoate + NADH + H+ + Oxygen <=> 5-Fluorocyclohexadiene-cis,cis-1,2-diol-1-carboxylate + NAD+ (R08109, EC 1.14.12.10). Catalysed by benzoate/toluate 1,2-dioxygenase reductase component: LDL77_18340.
4-Fluoromuconolactone <=> 2-Maleylacetate. 4-Fluoromuconolactone + H2O <=> 2-Maleylacetate + Hydrofluoric acid (R08121, EC 3.1.1.45). Catalysed by carboxymethylenebutenolidase: LDL77_14115.
4-Fluorobenzoate <=> 4-Fluorocyclohexadiene-cis,cis-1,2-diol-1-carboxylate. 4-Fluorobenzoate + NADH + H+ + Oxygen <=> 4-Fluorocyclohexadiene-cis,cis-1,2-diol-1-carboxylate + NAD+ (R08110, EC 1.14.12.10). Catalysed by benzoate/toluate 1,2-dioxygenase reductase component: LDL77_18340.
Linamarin <=> Acetone cyanohydrin. Linamarin + H2O <=> Acetone cyanohydrin + beta-D-Glucose (R10040, EC 3.2.1.21). Catalysed by beta-glucosidase: bglX, LDL77_16815.
L-Allothreonine <=> L-2-Amino-3-oxobutanoic acid. L-Allothreonine + NADP+ <=> L-2-Amino-3-oxobutanoic acid + NADPH + H+ (R10851, EC 1.1.1.381). Catalysed by 3-hydroxy acid dehydrogenase / malonic semialdehyde reductase: LDL77_07775.
(S)-2-Aminobutanoate <=> 2-Oxobutanoate. (S)-2-Aminobutanoate + 2-Oxoglutarate <=> 2-Oxobutanoate + L-Glutamate (R10991, EC 2.6.1.42). Catalysed by branched-chain amino acid aminotransferase: LDL77_03770, LDL77_17300.
H. pylori KDO2-lipid IVA <=> Stearoyl-KDO2-lipid IVA. Octadecanoyl-[acyl-carrier protein] + H. pylori KDO2-lipid IVA <=> Stearoyl-KDO2-lipid IVA + Acyl-carrier protein (R12193, EC 2.3.1.-). Catalysed by Kdo2-lipid IVA lauroyltransferase/acyltransferase: LDL77_02730, LDL77_18655.
Daidzin <=> Daidzein. Daidzin + H2O <=> Daidzein + beta-D-Glucose (R13051, EC 3.2.1.21). Catalysed by beta-glucosidase: bglX, LDL77_16815.
Acyl-[acyl-carrier protein] + Malonyl-[acyl-carrier protein] <=> 3-Oxoacyl-[acyl-carrier protein] + CO2 + Acyl-carrier protein (R02768, EC 2.3.1.179). Catalysed by 3-oxoacyl-[acyl-carrier-protein] synthase II: fabF.

## Other genes on the map
LDL77_11430: c-type cytochrome [K00406]
LDL77_11425: CcoQ/FixQ family Cbb3-type cytochrome c oxidase assembly chaperone [K00407]
atpB (LDL77_09230): F0F1 ATP synthase subunit A [K02108]
LDL77_09240: F0F1 ATP synthase subunit B [K02109]
atpE (LDL77_09235): ATP synthase F0 subunit C [K02110]
atpA (LDL77_09250): F0F1 ATP synthase subunit alpha [K02111; EC 7.1.2.2, 7.2.2.1]
atpD (LDL77_07345): F0F1 ATP synthase subunit beta [K02112; EC 7.1.2.2, 7.2.2.1]
atpH (LDL77_09245): ATP synthase F1 subunit delta [K02113]
LDL77_07340: F0F1 ATP synthase subunit epsilon [K02114]
atpG (LDL77_09255): ATP synthase F1 subunit gamma [K02115]
LDL77_11845: cbb3-type cytochrome c oxidase subunit I [K02274; EC 7.1.1.9]
LDL77_11840: cytochrome c oxidase subunit II [K02275; EC 7.1.1.9]
LDL77_11930: cytochrome c oxidase subunit 3 [K02276; EC 7.1.1.9]
LDL77_11935: cytochrome c oxidase subunit 3 [K02276; EC 7.1.1.9]
LDL77_11940: cytochrome C oxidase subunit IV family protein [K02277; EC 7.1.1.9]
nagB (LDL77_02790): glucosamine-6-phosphate deaminase [K02564; EC 3.5.99.6]
nagB (LDL77_08490): glucosamine-6-phosphate deaminase [K02564; EC 3.5.99.6]
LDL77_09120: O-antigen ligase family protein [K02847; EC 2.4.99.26]
LDL77_12665: transpeptidase family protein [K03587; EC 3.4.16.4]
LDL77_01650: NAD(P)/FAD-dependent oxidoreductase [K03885; EC 1.6.5.9]
LDL77_02590: NAD(P)/FAD-dependent oxidoreductase [K03885; EC 1.6.5.9]
LDL77_14425: NAD(P)/FAD-dependent oxidoreductase [K03885; EC 1.6.5.9]
LDL77_16130: NAD(P)/FAD-dependent oxidoreductase [K03885; EC 1.6.5.9]
LDL77_09370: penicillin-binding protein [K05366; EC 2.4.99.28, 3.4.16.4]
pbpC (LDL77_05930): penicillin-binding protein 1C [K05367; EC 2.4.99.28]
LDL77_06250: penicillin-binding protein 2 [K05515; EC 3.4.16.4]
LDL77_00825: D-alanyl-D-alanine carboxypeptidase [K07259; EC 3.4.16.4, 3.4.21.-]
ccoN (LDL77_11420): cytochrome-c oxidase, cbb3-type subunit I [K15862; EC 7.1.1.9]
LDL77_13690: DoxX family membrane protein [K16937; EC 1.8.5.2]
LDL77_06780: VCBS repeat-containing protein [K21162]
LDL77_06785: VCBS repeat-containing protein [K21162]
LDL77_16855: VCBS repeat-containing protein [K21162]
LDL77_09570: beta-lactamase family protein [K21469; EC 3.4.16.4]

## Modules complete in this genome
Lysine biosynthesis, DAP aminotransferase pathway, aspartate => lysine (M00527)
Valine/isoleucine biosynthesis, pyruvate => valine / 2-oxobutanoate => isoleucine (M00019)
Tryptophan biosynthesis, chorismate => tryptophan (M00023)
C10-C20 isoprenoid biosynthesis, bacteria (M00364)
Histidine biosynthesis, PRPP => histidine (M00026)
Methionine degradation (M00035)
De novo purine biosynthesis, PRPP + glutamine => IMP (M00048)
Adenine ribonucleotide biosynthesis, IMP => ADP,ATP (M00049)
Guanine ribonucleotide biosynthesis, IMP => GDP,GTP (M00050)
Pyrimidine ribonucleotide biosynthesis, UMP => UDP/UTP,CDP/CTP (M00052)
Cytochrome c oxidase, cbb3-type (M00156)
Deoxyribonucleotide biosynthesis, ADP/GDP/CDP/UDP => dATP/dGTP/dCTP/dUTP (M00053)
beta-Oxidation, acyl-CoA synthesis (M00086)
CMP-KDO biosynthesis, ribulose-5P => CMP-KDO (M00063)
C1-unit interconversion, prokaryotes (M00140)
Cysteine biosynthesis, homocysteine + serine => cysteine (M00338)
Histidine degradation, histidine => N-formiminoglutamate => glutamate (M00045)
Citrate cycle, first carbon oxidation, oxaloacetate => 2-oxoglutarate (M00010)
Citrate cycle, second carbon oxidation, 2-oxoglutarate => oxaloacetate (M00011)
Glycolysis, core module involving three-carbon compounds (M00002)
Gluconeogenesis, oxaloacetate => fructose-6P (M00003)
Pentose phosphate pathway (Pentose phosphate cycle) (M00004)
PRPP biosynthesis, ribose-5P => PRPP (M00005)
Pentose phosphate pathway, oxidative phase, glucose-6P => ribulose-5P (M00006)
Glycolysis (Embden-Meyerhof pathway), glucose => pyruvate (M00001)
Pantothenate biosynthesis, valine/L-aspartate => pantothenate (M00119)
Pentose phosphate pathway, non-oxidative phase, fructose-6P => ribose-5P (M00007)
Citrate cycle (TCA cycle, Krebs cycle) (M00009)
Proline biosynthesis, glutamate => proline (M00015)
Threonine biosynthesis, aspartate => homoserine => threonine (M00018)
Coenzyme A biosynthesis, pantothenate => CoA (M00120)
Heme biosynthesis, plants and bacteria, glutamate => heme (M00121)
Lycopene biosynthesis, geranylgeranyl-PP => lycopene (M00097)
Isoleucine biosynthesis, pyruvate => 2-oxobutanoate (M00535)
Cytochrome c oxidase, prokaryotes (M00155)
Glycine cleavage system (M00621)
Isoleucine biosynthesis, threonine => 2-oxobutanoate => isoleucine (M00570)
F-type ATPase, prokaryotes and chloroplasts (M00157)
Leucine biosynthesis, 2-oxoisovalerate => 2-oxoisocaproate (M00432)
Fatty acid biosynthesis, initiation (M00082)
Fatty acid biosynthesis, elongation (M00083)
CAM (Crassulacean acid metabolism), dark (M00168)
Pyruvate oxidation, pyruvate => acetyl-CoA (M00307)
Phosphatidylethanolamine (PE) biosynthesis, PA => PS => PE (M00093)
CAM (Crassulacean acid metabolism), light (M00169)
dTDP-L-Rha biosynthesis, Glc-1P => dTDP-L-Rha (M00793)
Lipoic acid biosynthesis, plants and bacteria, octanoyl-ACP => dihydrolipoyl-E2/H (M00881)
Proline degradation, proline => glutamate (M00970)
Proline metabolism (M00972)
Thiamine salvage pathway, HMP/HET => TMP (M00899)
GDP-L-Fuc biosynthesis, GDP-Man => GDP-L-Fuc (M01016)
UDP-GalNAcA biosynthesis, UDP-GlcNAc => UDP-GalNAcA (M01036)
UDP-GlcA/GalA biosynthesis, UDP-Glc => UDP-GlcA => UDP-GalA (M00999)
UDP-Galf biosynthesis, UDP-Glc => UDP-Galf (M01004)
Zeaxanthin biosynthesis, lycopene => beta-carotene => zeaxanthin (M01045)
GDP-Man biosynthesis, Fru-6P => GDP-Man (M01000)

## Related pathways
Glycolysis / Gluconeogenesis; Citrate cycle (TCA cycle); Pentose phosphate pathway; Pentose and glucuronate interconversions; Fructose and mannose metabolism; Galactose metabolism; Ascorbate and aldarate metabolism; Fatty acid biosynthesis; Fatty acid degradation; Ubiquinone and other terpenoid-quinone biosynthesis; Oxidative phosphorylation; Arginine biosynthesis; Purine metabolism; Pyrimidine metabolism; Alanine, aspartate and glutamate metabolism; Glycine, serine and threonine metabolism; Monobactam biosynthesis; Cysteine and methionine metabolism; Valine, leucine and isoleucine degradation; Valine, leucine and isoleucine biosynthesis; Lysine biosynthesis; Lysine degradation; Penicillin and cephalosporin biosynthesis; Arginine and proline metabolism; Carbapenem biosynthesis; Histidine metabolism; Tyrosine metabolism; Phenylalanine metabolism; Chlorocyclohexane and chlorobenzene degradation; Benzoate degradation; Fluorobenzoate degradation; Tryptophan metabolism; Phenylalanine, tyrosine and tryptophan biosynthesis; Novobiocin biosynthesis; beta-Alanine metabolism; Taurine and hypotaurine metabolism; Selenocompound metabolism; Cyanoamino acid metabolism; D-Amino acid metabolism; Glutathione metabolism; Starch and sucrose metabolism; Other glycan degradation; Amino sugar and nucleotide sugar metabolism; Streptomycin biosynthesis; Polyketide sugar unit biosynthesis; Acarbose and validamycin biosynthesis; Lipopolysaccharide biosynthesis; O-Antigen nucleotide sugar biosynthesis; O-Antigen repeat unit biosynthesis; Exopolysaccharide biosynthesis; Peptidoglycan biosynthesis; Teichoic acid biosynthesis; Glycerolipid metabolism; Inositol phosphate metabolism; Glycerophospholipid metabolism; Ether lipid metabolism; Linoleic acid metabolism; alpha-Linolenic acid metabolism; Sphingolipid metabolism; Pyruvate metabolism; Xylene degradation; Toluene degradation; Chloroalkane and chloroalkene degradation; Glyoxylate and dicarboxylate metabolism; Nitrotoluene degradation; Propanoate metabolism; Styrene degradation; Butanoate metabolism; C5-Branched dibasic acid metabolism; One carbon pool by folate; Methane metabolism; Carbon fixation by Calvin cycle; Other carbon fixation pathways; Thiamine metabolism; Riboflavin metabolism; Vitamin B6 metabolism; Nicotinate and nicotinamide metabolism; Pantothenate and CoA biosynthesis; Biotin metabolism; Lipoic acid metabolism; Folate biosynthesis; Porphyrin metabolism; Terpenoid backbone biosynthesis; Carotenoid biosynthesis; Pinene, camphor and geraniol degradation; Nitrogen metabolism; Sulfur metabolism; Degradation of flavonoids; Biosynthesis of various plant secondary metabolites; Biosynthesis of unsaturated fatty acids
